Fatty acid synthesis in Lactobacillus oris F0423
Subsystem of AGORA2 Lactobacillus oris F0423, a genome-scale metabolic model of Lactobacillus oris F0423, version 2.01. It holds 105 reactions and 7 genes.
Reactions are grouped by the subsystem they have in other AGORA2 strains.

- cis-dec-3-enoyl-[acyl-carrier protein] (n-C10:1) + H+ + Malonyl-[acyl-carrier protein] → 3-oxo-cis-dodec-5-enoyl-[acyl-carrier protein] + acyl carrier protein + CO2 in the cytoplasm. 3-oxoacyl-[acyl-carrier-protein] synthase (n-C12:1) (EC 2.3.1.41), no gene assigned.
- acyl carrier protein + ATP + octadecanoate (n-C18:0) → AMP + Octadecanoyl-ACP (n-C18:0ACP) + Diphosphate in the cytoplasm. acyl-[acyl-carrier-protein] synthetase  (n-C18:0) (EC 6.2.1.20), no gene assigned.
- H+ + Malonyl-[acyl-carrier protein] + cis-tetradec-7-enoyl-[acyl-carrier protein] (n-C14:1) → 3-oxo-cis-palm-9-eoyl-[acyl-carrier protein] + acyl carrier protein + CO2 in the cytoplasm. 3-oxoacyl-[acyl-carrier-protein] synthase (n-C16:1) (EC 2.3.1.41), no gene assigned.
- H+ + cis-hexadec-9-enoyl-[acyl-carrier protein] (n-C16:1) + Malonyl-[acyl-carrier protein] → 3-oxo-cis-vacc-11-enoyl-[acyl-carrier protein] + acyl carrier protein + CO2 in the cytoplasm. 3-oxoacyl-[acyl-carrier-protein] synthase (n-C18:1) (EC 2.3.1.41), no gene assigned.
- 2-methylpropionyl-ACP,isobutyryl-ACP + H+ + Malonyl-[acyl-carrier protein] → 4-methyl-3-oxo-pentanoyl-ACP + acyl carrier protein + CO2 in the cytoplasm. 2-methylpropionyl-ACPmalonyl-[acyl-carrier-protein] C-acyltransferase (decarboxylating) (EC 2.3.1.41), encoded by g.28499.CDS.1609 and g.28499.CDS.928.
- 4-methyl-3-oxo-pentanoyl-ACP + H+ + NADPH ⇌ 4-methyl-3-hydroxy-pentanoyl-ACP + NADP+ in the cytoplasm. 4-methyl-3-oxo-pentanoyl-ACPNADP+ oxidoreductase (EC 1.1.1.100), encoded by g.28499.CDS.1120 or g.28499.CDS.995 or g.28499.CDS.1223.
- 3-methylbutanoyl-ACP,isovaleryl-ACP + H+ + Malonyl-[acyl-carrier protein] → 5-methyl-3-oxo-hexanoyl-ACP + acyl carrier protein + CO2 in the cytoplasm. 3-methylbutanoyl-ACPmalonyl-[acyl-carrier-protein] C-acyltransferase (decarboxylating) (EC 2.3.1.41), encoded by g.28499.CDS.928 and g.28499.CDS.1609.
- 5-methyl-3-oxo-hexanoyl-ACP + H+ + NADPH ⇌ 5-methyl-3-hydroxy-hexanoyl-ACP + NADP+ in the cytoplasm. 5-methyl-3-oxo-hexanoyl-ACPNADP+ oxidoreductase (EC 1.1.1.100), encoded by g.28499.CDS.1223 or g.28499.CDS.1120 or g.28499.CDS.995.
- 5-methyl-3-hydroxy-hexanoyl-ACP → 5-methyl-trans-hex-2-enoyl-ACP + H2O in the cytoplasm. 5-methyl-3-hydroxy-hexanoyl-ACP hydro-lyase (EC 4.2.1.59), no gene assigned.
- 5-methyl-trans-hex-2-enoyl-ACP + H+ + NADH → 5-methyl-hexanoyl-ACP + NAD+ in the cytoplasm. 5-methyl-trans-hex-2-enoyl-ACPNAD+ oxidoreductase (A-specific) (EC 1.3.1.9), encoded by g.28499.CDS.1654.
- 5-methyl-hexanoyl-ACP + H+ + Malonyl-[acyl-carrier protein] → 7-methyl-3-oxo-octanoyl-ACP + acyl carrier protein + CO2 in the cytoplasm. 5-methyl-hexanoyl-ACPmalonyl-[acyl-carrier-protein] C-acyltransferase (decarboxylating) (EC 2.3.1.41), encoded by g.28499.CDS.928 and g.28499.CDS.1609.
- 7-methyl-3-oxo-octanoyl-ACP + H+ + NADPH ⇌ 7-methyl-3-hydroxy-octanoyl-ACP + NADP+ in the cytoplasm. 7-methyl-3-oxo-octanoyl-ACPNADP+ oxidoreductase (EC 1.1.1.100), encoded by g.28499.CDS.1223 or g.28499.CDS.995 or g.28499.CDS.1120.
- 7-methyl-3-hydroxy-octanoyl-ACP → 7-methyl-trans-oct-2-enoyl-ACP + H2O in the cytoplasm. 7-methyl-3-hydroxy-octanoyl-ACP hydro-lyase (EC 4.2.1.59), no gene assigned.
- 7-methyl-trans-oct-2-enoyl-ACP + H+ + NADH → 7-methyl-octanoyl-ACP + NAD+ in the cytoplasm. 7-methyl-trans-oct-2-enoyl-ACPNAD+ oxidoreductase (A-specific) (EC 1.3.1.9), encoded by g.28499.CDS.1654.
- 7-methyl-octanoyl-ACP + H+ + Malonyl-[acyl-carrier protein] → 9-methyl-3-oxo-decanoyl-ACP + acyl carrier protein + CO2 in the cytoplasm. 7-methyl-octanoyl-ACPmalonyl-[acyl-carrier-protein] C-acyltransferase (decarboxylating) (EC 2.3.1.41), encoded by g.28499.CDS.928 and g.28499.CDS.1609.
- 9-methyl-3-oxo-decanoyl-ACP + H+ + NADPH ⇌ 9-methyl-3-hydroxy-decanoyl-ACP + NADP+ in the cytoplasm. 9-methyl-3-oxo-decanoyl-ACPNADP+ oxidoreductase (EC 1.1.1.100), encoded by g.28499.CDS.1120 or g.28499.CDS.995 or g.28499.CDS.1223.
- 9-methyl-3-hydroxy-decanoyl-ACP → 9-methyl-trans-dec-2-enoyl-ACP + H2O in the cytoplasm. 9-methyl-3-hydroxy-decanoyl-ACP hydro-lyase (EC 4.2.1.59), no gene assigned.
- 9-methyl-trans-dec-2-enoyl-ACP + H+ + NADH → 9-methyl-decanoyl-ACP + NAD+ in the cytoplasm. 9-methyl-trans-dec-2-enoyl-ACPNAD+ oxidoreductase (A-specific) (EC 1.3.1.9), encoded by g.28499.CDS.1654.
- 9-methyl-decanoyl-ACP + H+ + Malonyl-[acyl-carrier protein] → 11-methyl-3-oxo-dodecanoyl-ACP + acyl carrier protein + CO2 in the cytoplasm. 9-methyl-decanoyl-ACPmalonyl-[acyl-carrier-protein] C-acyltransferase (decarboxylating) (EC 2.3.1.41), encoded by g.28499.CDS.928 and g.28499.CDS.1609.
- 11-methyl-3-oxo-dodecanoyl-ACP + H+ + NADPH ⇌ 11-methyl-3-hydroxy-dodecanoyl-ACP + NADP+ in the cytoplasm. 11-methyl-3-oxo-dodecanoyl-ACPNADP+ oxidoreductase (EC 1.1.1.100), encoded by g.28499.CDS.1223 or g.28499.CDS.995 or g.28499.CDS.1120.
- 11-methyl-3-hydroxy-dodecanoyl-ACP → 11-methyl-trans-dodec-2-enoyl-ACP + H2O in the cytoplasm. 11-methyl-3-hydroxy-dodecanoyl-ACP hydro-lyase (EC 4.2.1.59), no gene assigned.
- 11-methyl-trans-dodec-2-enoyl-ACP + H+ + NADH → 11-methyl-dodecanoyl-ACP + NAD+ in the cytoplasm. 11-methyl-trans-dodec-2-enoyl-ACPNAD+ oxidoreductase (A-specific) (EC 1.3.1.9), encoded by g.28499.CDS.1654.
- 11-methyl-dodecanoyl-ACP + H+ + Malonyl-[acyl-carrier protein] → 13-methyl-3-oxo-tetra-decanoyl-ACP + acyl carrier protein + CO2 in the cytoplasm. 11-methyl-dodecanoyl-ACPmalonyl-[acyl-carrier-protein] C-acyltransferase (decarboxylating) (EC 2.3.1.41), encoded by g.28499.CDS.928 and g.28499.CDS.1609.
- 13-methyl-3-oxo-tetra-decanoyl-ACP + H+ + NADPH ⇌ 13-methyl-3-hydroxy-tetra-decanoyl-ACP + NADP+ in the cytoplasm. 13-methyl-3-oxo-tetra-decanoyl-ACPNADP+ oxidoreductase (EC 1.1.1.100), encoded by g.28499.CDS.1223 or g.28499.CDS.1120 or g.28499.CDS.995.
- 13-methyl-3-hydroxy-tetra-decanoyl-ACP → 13-methyl-trans-tetra-dec-2-enoyl-ACP + H2O in the cytoplasm. 13-methyl-3-hydroxy-tetra-decanoyl-ACP hydro-lyase (EC 4.2.1.59), no gene assigned.
- 13-methyl-trans-tetra-dec-2-enoyl-ACP + H+ + NADH → 13-methyl-tetra-decanoyl-ACP + NAD+ in the cytoplasm. 13-methyl-trans-tetra-dec-2-enoyl-ACPNAD+ oxidoreductase (A-specific) (EC 1.3.1.9), encoded by g.28499.CDS.1654.
- 13-methyl-tetra-decanoyl-ACP + H+ + Malonyl-[acyl-carrier protein] → 15-methyl-3-oxo-hexa-decanoyl-ACP + acyl carrier protein + CO2 in the cytoplasm. 13-methyl-tetra-decanoyl-ACPmalonyl-[acyl-carrier-protein] C-acyltransferase (decarboxylating) (EC 2.3.1.41), encoded by g.28499.CDS.1609 and g.28499.CDS.928.
- 15-methyl-3-oxo-hexa-decanoyl-ACP + H+ + NADPH ⇌ 15-methyl-3-hydroxy-hexa-decanoyl-ACP + NADP+ in the cytoplasm. 15-methyl-3-oxo-hexa-decanoyl-ACPNADP+ oxidoreductase (EC 1.1.1.100), encoded by g.28499.CDS.995 or g.28499.CDS.1120 or g.28499.CDS.1223.
- 15-methyl-3-hydroxy-hexa-decanoyl-ACP → 15-methyl-trans-hexa-dec-2-enoyl-ACP + H2O in the cytoplasm. 15-methyl-3-hydroxy-hexa-decanoyl-ACP hydro-lyase (EC 4.2.1.59), no gene assigned.
- 15-methyl-trans-hexa-dec-2-enoyl-ACP + H+ + NADH → 15-methyl-hexa-decanoyl-ACP + NAD+ in the cytoplasm. 15-methyl-trans-hexa-dec-2-enoyl-ACPNAD+ oxidoreductase (A-specific) (EC 1.3.1.9), encoded by g.28499.CDS.1654.
- 2-methylbutanoyl-ACP,2-methylbutyryl-ACP + H+ + Malonyl-[acyl-carrier protein] → 4-methyl-3-oxo-hexanoyl-ACP + acyl carrier protein + CO2 in the cytoplasm. 4-methyl-3-oxo-hexanoyl-ACPmalonyl-[acyl-carrier-protein] C-acyltransferase (decarboxylating) (EC 2.3.1.41), encoded by g.28499.CDS.928 and g.28499.CDS.1609.
- 4-methyl-3-oxo-hexanoyl-ACP + H+ + NADPH ⇌ 4-methyl-3-hydroxy-hexanoyl-ACP + NADP+ in the cytoplasm. 4-methyl-3-oxo-hexanoyl-ACPNADP+ oxidoreductase (EC 1.1.1.100), encoded by g.28499.CDS.1120 or g.28499.CDS.995 or g.28499.CDS.1223.
- 4-methyl-3-hydroxy-hexanoyl-ACP → 4-methyl-trans-hex-2-enoyl-ACP + H2O in the cytoplasm. 4-methyl-3-hydroxy-hexanoyl-ACP hydro-lyase (EC 4.2.1.59), no gene assigned.
- 4-methyl-trans-hex-2-enoyl-ACP + H+ + NADH → 4-methyl-hexanoyl-ACP + NAD+ in the cytoplasm. 4-methyl-trans-hex-2-enoyl-ACPNAD+ oxidoreductase (A-specific) (EC 1.3.1.9), encoded by g.28499.CDS.1654.
- 4-methyl-hexanoyl-ACP + H+ + Malonyl-[acyl-carrier protein] → 6-methyl-3-oxo-octanoyl-ACP + acyl carrier protein + CO2 in the cytoplasm. 4-methyl-hexanoyl-ACPmalonyl-[acyl-carrier-protein] C-acyltransferase (decarboxylating) (EC 2.3.1.41), encoded by g.28499.CDS.928 and g.28499.CDS.1609.
- 6-methyl-3-oxo-octanoyl-ACP + H+ + NADPH ⇌ 6-methyl-3-hydroxy-octanoyl-ACP + NADP+ in the cytoplasm. 6-methyl-3-oxo-octanoyl-ACPNADP+ oxidoreductase (EC 1.1.1.100), encoded by g.28499.CDS.1223 or g.28499.CDS.1120 or g.28499.CDS.995.
- 6-methyl-3-hydroxy-octanoyl-ACP → 6-methyl-trans-oct-2-enoyl-ACP + H2O in the cytoplasm. 6-methyl-3-hydroxy-octanoyl-ACP hydro-lyase (EC 4.2.1.59), no gene assigned.
- 6-methyl-trans-oct-2-enoyl-ACP + H+ + NADH → 6-methyl-octanoyl-ACP + NAD+ in the cytoplasm. 6-methyl-trans-oct-2-enoyl-ACPNAD+ oxidoreductase (A-specific) (EC 1.3.1.9), encoded by g.28499.CDS.1654.
- 6-methyl-octanoyl-ACP + H+ + Malonyl-[acyl-carrier protein] → 8-methyl-3-oxo-decanoyl-ACP + acyl carrier protein + CO2 in the cytoplasm. 6-methyl-octanoyl-ACPmalonyl-[acyl-carrier-protein] C-acyltransferase (decarboxylating) (EC 2.3.1.41), encoded by g.28499.CDS.1609 and g.28499.CDS.928.
- 8-methyl-3-oxo-decanoyl-ACP + H+ + NADPH ⇌ 8-methyl-3-hydroxy-decanoyl-ACP + NADP+ in the cytoplasm. 8-methyl-3-oxo-decanoyl-ACPNADP+ oxidoreductase (EC 1.1.1.100), encoded by g.28499.CDS.1223 or g.28499.CDS.995 or g.28499.CDS.1120.
- 8-methyl-3-hydroxy-decanoyl-ACP → 8-methyl-trans-dec-2-enoyl-ACP + H2O in the cytoplasm. 8-methyl-3-hydroxy-decanoyl-ACP hydro-lyase (EC 4.2.1.59), no gene assigned.
- 8-methyl-trans-dec-2-enoyl-ACP + H+ + NADH → 8-methyl-decanoyl-ACP + NAD+ in the cytoplasm. 8-methyl-trans-dec-2-enoyl-ACPNAD+ oxidoreductase (A-specific) (EC 1.3.1.9), encoded by g.28499.CDS.1654.
- 8-methyl-decanoyl-ACP + H+ + Malonyl-[acyl-carrier protein] → 10-methyl-3-oxo-dodecanoyl-ACP + acyl carrier protein + CO2 in the cytoplasm. 8-methyl-decanoyl-ACPmalonyl-[acyl-carrier-protein] C-acyltransferase (decarboxylating) (EC 2.3.1.41), encoded by g.28499.CDS.1609 and g.28499.CDS.928.
- 10-methyl-3-oxo-dodecanoyl-ACP + H+ + NADPH ⇌ 10-methyl-3-hydroxy-dodecanoyl-ACP + NADP+ in the cytoplasm. 10-methyl-3-oxo-dodecanoyl-ACPNADP+ oxidoreductase (EC 1.1.1.100), encoded by g.28499.CDS.995 or g.28499.CDS.1120 or g.28499.CDS.1223.
- 10-methyl-3-hydroxy-dodecanoyl-ACP → 10-methyl-trans-dodec-2-enoyl-ACP + H2O in the cytoplasm. 10-methyl-3-hydroxy-dodecanoyl-ACP hydro-lyase (EC 4.2.1.59), no gene assigned.
- 10-methyl-trans-dodec-2-enoyl-ACP + H+ + NADH → 10-methyl-dodecanoyl-ACP + NAD+ in the cytoplasm. 10-methyl-trans-dodec-2-enoyl-ACPNAD+ oxidoreductase (A-specific) (EC 1.3.1.9), encoded by g.28499.CDS.1654.
- 10-methyl-dodecanoyl-ACP + H+ + Malonyl-[acyl-carrier protein] → 12-methyl-3-oxo-tetra-decanoyl-ACP + acyl carrier protein + CO2 in the cytoplasm. 10-methyl-dodecanoyl-ACPmalonyl-[acyl-carrier-protein] C-acyltransferase (decarboxylating) (EC 2.3.1.41), encoded by g.28499.CDS.1609 and g.28499.CDS.928.
- 12-methyl-3-oxo-tetra-decanoyl-ACP + H+ + NADPH ⇌ 12-methyl-3-hydroxy-tetra-decanoyl-ACP + NADP+ in the cytoplasm. 12-methyl-3-oxo-tetra-decanoyl-ACPNADP+ oxidoreductase (EC 1.1.1.100), encoded by g.28499.CDS.1223 or g.28499.CDS.1120 or g.28499.CDS.995.
- 12-methyl-3-hydroxy-tetra-decanoyl-ACP → 12-methyl-trans-tetra-dec-2-enoyl-ACP + H2O in the cytoplasm. 12-methyl-3-hydroxy-tetra-decanoyl-ACP hydro-lyase (EC 4.2.1.59), no gene assigned.
- 12-methyl-trans-tetra-dec-2-enoyl-ACP + H+ + NADH → 12-methyl-tetra-decanoyl-ACP + NAD+ in the cytoplasm. 12-methyl-trans-tetra-dec-2-enoyl-ACPNAD+ oxidoreductase (A-specific) (EC 1.3.1.9), encoded by g.28499.CDS.1654.
- 12-methyl-tetra-decanoyl-ACP + H+ + Malonyl-[acyl-carrier protein] → 14-methyl-3-oxo-hexa-decanoyl-ACP + acyl carrier protein + CO2 in the cytoplasm. 12-methyl-tetra-decanoyl-ACPmalonyl-[acyl-carrier-protein] C-acyltransferase (decarboxylating) (EC 2.3.1.41), encoded by g.28499.CDS.1609 and g.28499.CDS.928.
- 14-methyl-3-oxo-hexa-decanoyl-ACP + H+ + NADPH ⇌ 14-methyl-3-hydroxy-hexa-decanoyl-ACP + NADP+ in the cytoplasm. 14-methyl-3-oxo-hexa-decanoyl-ACPNADP+ oxidoreductase (EC 1.1.1.100), encoded by g.28499.CDS.1223 or g.28499.CDS.1120 or g.28499.CDS.995.
- 14-methyl-3-hydroxy-hexa-decanoyl-ACP → 14-methyl-trans-hexa-dec-2-enoyl-ACP + H2O in the cytoplasm. 14-methyl-3-hydroxy-hexa-decanoyl-ACP hydro-lyase (EC 4.2.1.59), no gene assigned.
- 14-methyl-trans-hexa-dec-2-enoyl-ACP + H+ + NADH → 14-methyl-hexa-decanoyl-ACP + NAD+ in the cytoplasm. 14-methyl-trans-hexa-dec-2-enoyl-ACPNAD+ oxidoreductase (A-specific) (EC 1.3.1.9), encoded by g.28499.CDS.1654.
- H+ + NADH + trans-Dec-2-enoyl-[acyl-carrier protein] → Decanoyl-ACP (n-C10:0ACP) + NAD+ in the cytoplasm. enoyl-[acyl-carrier-protein] reductase (NADH) (n-C10:0) (EC 1.3.1.9), encoded by g.28499.CDS.1654.
- Decanoyl-ACP (n-C10:0ACP) + H+ + Malonyl-[acyl-carrier protein] → 3-Oxododecanoyl-[acyl-carrier protein] + acyl carrier protein + CO2 in the cytoplasm. 3-oxoacyl-[acyl-carrier-protein] synthase (n-C12:0) (EC 2.3.1.41), encoded by g.28499.CDS.1609 and g.28499.CDS.928.
- 3-Oxododecanoyl-[acyl-carrier protein] + H+ + NADPH ⇌ (R)-3-Hydroxydodecanoyl-[acyl-carrier protein] + NADP+ in the cytoplasm. 3-oxoacyl-[acyl-carrier-protein] reductase (n-C12:0) (EC 1.1.1.100), encoded by g.28499.CDS.1120 or g.28499.CDS.995 or g.28499.CDS.1223.
- 10-methyl-trans-undec-2-enoyl-ACP + H+ + NADH → 10-methyl-undecanoyl-ACP + NAD+ in the cytoplasm. 10-methyl-trans-undec-2-enoyl-ACPNAD+ oxidoreductase (A-specific) (EC 1.3.1.9), encoded by g.28499.CDS.1654.
- 10-methyl-undecanoyl-ACP + H+ + Malonyl-[acyl-carrier protein] → 12-methyl-3-oxo-tridecanoyl-ACP + acyl carrier protein + CO2 in the cytoplasm. 10-methyl-undecanoyl-ACPmalonyl-[acyl-carrier-protein] C-acyltransferase (decarboxylating) (EC 2.3.1.41), encoded by g.28499.CDS.1609 and g.28499.CDS.928.
- 12-methyl-3-oxo-tridecanoyl-ACP + H+ + NADPH ⇌ 12-methyl-3-hydroxy-tridecanoyl-ACP + NADP+ in the cytoplasm. 12-methyl-3-oxo-tridecanoyl-ACPNADP+ oxidoreductase (EC 1.1.1.100), encoded by g.28499.CDS.1120 or g.28499.CDS.995 or g.28499.CDS.1223.
- H+ + NADH + trans-Dodec-2-enoyl-[acyl-carrier protein] → Dodecanoyl-ACP (n-C12:0ACP) + NAD+ in the cytoplasm. enoyl-[acyl-carrier-protein] reductase (NADH) (n-C12:0) (EC 1.3.1.9), encoded by g.28499.CDS.1654.
- Dodecanoyl-ACP (n-C12:0ACP) + H+ + Malonyl-[acyl-carrier protein] → 3-Oxotetradecanoyl-[acyl-carrier protein] + acyl carrier protein + CO2 in the cytoplasm. 3-oxoacyl-[acyl-carrier-protein] synthase (n-C14:0) (EC 2.3.1.41), encoded by g.28499.CDS.1609 and g.28499.CDS.928.
- 3-Oxotetradecanoyl-[acyl-carrier protein] + H+ + NADPH ⇌ (R)-3-Hydroxytetradecanoyl-[acyl-carrier protein] + NADP+ in the cytoplasm. 3-oxoacyl-[acyl-carrier-protein] reductase (n-C14:0) (EC 1.1.1.100), encoded by g.28499.CDS.1223 or g.28499.CDS.1120 or g.28499.CDS.995.
- H+ + NADH + trans-3-cis-5-dodecenoyl-[acyl-carrier protein] → cis-dodec-5-enoyl-[acyl-carrier protein] (n-C12:1) + NAD+ in the cytoplasm. enoyl-[acyl-carrier-protein] reductase (NADH) (n-C12:1) (EC 1.3.1.9), no gene assigned.
- cis-dodec-5-enoyl-[acyl-carrier protein] (n-C12:1) + H+ + Malonyl-[acyl-carrier protein] → 3-oxo-cis-myristol-7-eoyl-[acyl-carrier protein] + acyl carrier protein + CO2 in the cytoplasm. 3-oxoacyl-[acyl-carrier-protein] synthase (n-C14:1) (EC 2.3.1.41), no gene assigned.
- 12-methyl-trans-tridec-2-enoyl-ACP + H+ + NADH → 12-methyl-tridecanoyl-ACP + NAD+ in the cytoplasm. 12-methyl-trans-tridec-2-enoyl-ACPNAD+ oxidoreductase (A-specific) (EC 1.3.1.9), encoded by g.28499.CDS.1654.
- 12-methyl-tridecanoyl-ACP + H+ + Malonyl-[acyl-carrier protein] → 14-methyl-3-oxo-pentadecanoyl-ACP + acyl carrier protein + CO2 in the cytoplasm. 12-methyl-tridecanoyl-ACPmalonyl-[acyl-carrier-protein] C-acyltransferase (decarboxylating) (EC 2.3.1.41), encoded by g.28499.CDS.928 and g.28499.CDS.1609.
- 14-methyl-3-oxo-pentadecanoyl-ACP + H+ + NADPH ⇌ 14-methyl-3-hydroxy-pentadecanoyl-ACP + NADP+ in the cytoplasm. 14-methyl-3-oxo-pentadecanoyl-ACPNADP+ oxidoreductase (EC 1.1.1.100), encoded by g.28499.CDS.1223 or g.28499.CDS.1120 or g.28499.CDS.995.
- H+ + NADH + trans-Tetradec-2-enoyl-[acyl-carrier protein] → Myristoyl-ACP (n-C14:0ACP) + NAD+ in the cytoplasm. enoyl-[acyl-carrier-protein] reductase (NADH) (n-C14:0) (EC 1.3.1.9), encoded by g.28499.CDS.1654.
- H+ + Malonyl-[acyl-carrier protein] + Myristoyl-ACP (n-C14:0ACP) → 3-Oxohexadecanoyl-[acyl-carrier protein] + acyl carrier protein + CO2 in the cytoplasm. 3-oxoacyl-[acyl-carrier-protein] synthase (n-C16:0) (EC 2.3.1.41), encoded by g.28499.CDS.1609 and g.28499.CDS.928.
- 3-Oxohexadecanoyl-[acyl-carrier protein] + H+ + NADPH ⇌ R-3-hydroxypalmitoyl-[acyl-carrier protein] + NADP+ in the cytoplasm. 3-oxoacyl-[acyl-carrier-protein] reductase (n-C16:0) (EC 1.1.1.100), encoded by g.28499.CDS.995 or g.28499.CDS.1120 or g.28499.CDS.1223.
- 14-methyl-trans-pentadec-2-enoyl-ACP + H+ + NADH → 14-methyl-pentadecanoyl-ACP + NAD+ in the cytoplasm. 14-methyl-trans-pentadec-2-enoyl-ACPNAD+ oxidoreductase (A-specific) (EC 1.3.1.9), encoded by g.28499.CDS.1654.
- H+ + NADH + trans-Hexadec-2-enoyl-[acyl-carrier protein] → NAD+ + Palmitoyl-ACP (n-C16:0ACP) in the cytoplasm. enoyl-[acyl-carrier-protein] reductase (NADH) (n-C16:0) (EC 1.3.1.9), encoded by g.28499.CDS.1654.
- H+ + Malonyl-[acyl-carrier protein] + Palmitoyl-ACP (n-C16:0ACP) → 3-Oxooctadecanoyl-[acyl-carrier protein] + acyl carrier protein + CO2 in the cytoplasm. 3-oxoacyl-[acyl-carrier-protein] synthase (n-C18:0) (EC 2.3.1.41), encoded by g.28499.CDS.928 and g.28499.CDS.1609.
- 3-Oxooctadecanoyl-[acyl-carrier protein] + H+ + NADPH ⇌ (R)-3-Hydroxyoctadecanoyl-[acyl-carrier protein] + NADP+ in the cytoplasm. 3-oxoacyl-[acyl-carrier-protein] reductase (n-C18:0) (EC 1.1.1.100), encoded by g.28499.CDS.1120 or g.28499.CDS.995 or g.28499.CDS.1223.
- H+ + NADH + trans-octadec-2-enoyl-[acyl-carrier protein] → NAD+ + Octadecanoyl-ACP (n-C18:0ACP) in the cytoplasm. enoyl-[acyl-carrier-protein] reductase (NADH) (n-C18:0) (EC 1.3.1.9), encoded by g.28499.CDS.1654.
- But-2-enoyl-[acyl-carrier protein] + H+ + NADH → Butyryl-ACP (n-C4:0ACP) + NAD+ in the cytoplasm. enoyl-[acyl-carrier-protein] reductase (NADH) (n-C4:0) (EC 1.3.1.9), encoded by g.28499.CDS.1654.
- Butyryl-ACP (n-C4:0ACP) + H+ + Malonyl-[acyl-carrier protein] → 3-Oxohexanoyl-[acyl-carrier protein] + acyl carrier protein + CO2 in the cytoplasm. 3-oxoacyl-[acyl-carrier-protein] synthase (n-C6:0) (EC 2.3.1.41), encoded by g.28499.CDS.928 and g.28499.CDS.1609.
- 3-Oxohexanoyl-[acyl-carrier protein] + H+ + NADPH ⇌ (R)-3-Hydroxyhexanoyl-[acyl-carrier protein] + NADP+ in the cytoplasm. 3-oxoacyl-[acyl-carrier-protein] reductase (n-C6:0) (EC 1.1.1.100), encoded by g.28499.CDS.1120 or g.28499.CDS.995 or g.28499.CDS.1223.
- 4-methyl-trans-pent-2-enoyl-ACP + H+ + NADH → 4-methyl-pentanoyl-ACP + NAD+ in the cytoplasm. 4-methyl-trans-pent-2-enoyl-ACPNAD+ oxidoreductase (A-specific) (EC 1.3.1.9), encoded by g.28499.CDS.1654.
- 4-methyl-pentanoyl-ACP + H+ + Malonyl-[acyl-carrier protein] → 6-methyl-3-oxo-heptanoyl-ACP + acyl carrier protein + CO2 in the cytoplasm. 4-methyl-pentanoyl-ACPmalonyl-[acyl-carrier-protein] C-acyltransferase (decarboxylating) (EC 2.3.1.41), encoded by g.28499.CDS.928 and g.28499.CDS.1609.
- 6-methyl-3-oxo-heptanoyl-ACP + H+ + NADPH ⇌ 6-methyl-3-hydroxy-heptanoyl-ACP + NADP+ in the cytoplasm. 6-methyl-3-oxo-heptanoyl-ACPNADP+ oxidoreductase (EC 1.1.1.100), encoded by g.28499.CDS.1120 or g.28499.CDS.995 or g.28499.CDS.1223.
- H+ + NADH + trans-Hex-2-enoyl-[acyl-carrier protein] → Hexanoyl-ACP (n-C6:0ACP) + NAD+ in the cytoplasm. enoyl-[acyl-carrier-protein] reductase (NADH) (n-C6:0) (EC 1.3.1.9), encoded by g.28499.CDS.1654.
- H+ + Hexanoyl-ACP (n-C6:0ACP) + Malonyl-[acyl-carrier protein] → 3-Oxooctanoyl-[acyl-carrier protein] + acyl carrier protein + CO2 in the cytoplasm. 3-oxoacyl-[acyl-carrier-protein] synthase (n-C8:0) (EC 2.3.1.41), encoded by g.28499.CDS.1609 and g.28499.CDS.928.
- 3-Oxooctanoyl-[acyl-carrier protein] + H+ + NADPH ⇌ (R)-3-Hydroxyoctanoyl-[acyl-carrier protein] + NADP+ in the cytoplasm. 3-oxoacyl-[acyl-carrier-protein] reductase (n-C8:0) (EC 1.1.1.100), encoded by g.28499.CDS.995 or g.28499.CDS.1120 or g.28499.CDS.1223.
- 6-methyl-trans-hept-2-enoyl-ACP + H+ + NADH → 6-methyl-heptanoyl-ACP + NAD+ in the cytoplasm. 6-methyl-trans-hept-2-enoyl-ACPNAD+ oxidoreductase (A-specific) (EC 1.3.1.9), encoded by g.28499.CDS.1654.
- 6-methyl-heptanoyl-ACP + H+ + Malonyl-[acyl-carrier protein] → 8-methyl-3-oxo-nonanoyl-ACP + acyl carrier protein + CO2 in the cytoplasm. 6-methyl-heptanoyl-ACPmalonyl-[acyl-carrier-protein] C-acyltransferase (decarboxylating) (EC 2.3.1.41), encoded by g.28499.CDS.928 and g.28499.CDS.1609.
- 8-methyl-3-oxo-nonanoyl-ACP + H+ + NADPH ⇌ 8-methyl-3-hydroxy-nonanoyl-ACP + NADP+ in the cytoplasm. 8-methyl-3-oxo-nonanoyl-ACPNADP+ oxidoreductase (EC 1.1.1.100), encoded by g.28499.CDS.1223 or g.28499.CDS.1120 or g.28499.CDS.995.
- H+ + NADH + trans-Oct-2-enoyl-[acyl-carrier protein] → NAD+ + Octanoyl-ACP (n-C8:0ACP) in the cytoplasm. enoyl-[acyl-carrier-protein] reductase (NADH) (n-C8:0) (EC 1.3.1.9), encoded by g.28499.CDS.1654.
- H+ + Malonyl-[acyl-carrier protein] + Octanoyl-ACP (n-C8:0ACP) → 3-Oxodecanoyl-[acyl-carrier protein] + acyl carrier protein + CO2 in the cytoplasm. 3-oxoacyl-[acyl-carrier-protein] synthase (n-C10:0) (EC 2.3.1.41), encoded by g.28499.CDS.1609 and g.28499.CDS.928.
- 3-Oxodecanoyl-[acyl-carrier protein] + H+ + NADPH ⇌ (R)-3-Hydroxydecanoyl-[acyl-carrier protein] + NADP+ in the cytoplasm. 3-oxoacyl-[acyl-carrier-protein] reductase (n-C10:0) (EC 1.1.1.100), encoded by g.28499.CDS.1223 or g.28499.CDS.995 or g.28499.CDS.1120.
- 8-methyl-trans-non-2-enoyl-ACP + H+ + NADH → 8-methyl-nonanoyl-ACP + NAD+ in the cytoplasm. 8-methyl-trans-non-2-enoyl-ACPNAD+ oxidoreductase (A-specific) (EC 1.3.1.9), encoded by g.28499.CDS.1654.
- 8-methyl-nonanoyl-ACP + H+ + Malonyl-[acyl-carrier protein] → 10-methyl-3-oxo-undecanoyl-ACP + acyl carrier protein + CO2 in the cytoplasm. 8-methyl-nonanoyl-ACPmalonyl-[acyl-carrier-protein] C-acyltransferase (decarboxylating) (EC 2.3.1.41), encoded by g.28499.CDS.928 and g.28499.CDS.1609.
- 10-methyl-3-oxo-undecanoyl-ACP + H+ + NADPH ⇌ 10-methyl-3-hydroxy-undecanoyl-ACP + NADP+ in the cytoplasm. 10-methyl-3-oxo-undecanoyl-ACPNADP+ oxidoreductase (EC 1.1.1.100), encoded by g.28499.CDS.995 or g.28499.CDS.1120 or g.28499.CDS.1223.
- Acetoacetyl-CoA + H+ + NADH ⇌ (S)-3-hydroxybutanoyl-CoA(4-) + NAD+ in the cytoplasm. 3-hydroxyacyl-CoA dehydrogenase (acetoacetyl-CoA) (EC 1.1.1.35), encoded by (g.28499.CDS.1766 and unknown gene) or g.28499.CDS.1766.
- 3-Oxohexanoyl-CoA + H+ + NADH ⇌ (S)-3-Hydroxyhexanoyl-CoA + NAD+ in the cytoplasm. 3-hydroxyacyl-CoA dehydrogenase (3-oxohexanoyl-CoA) (EC 1.1.1.35), encoded by (unknown gene and g.28499.CDS.1766) or g.28499.CDS.1766.
- 3-Oxooctanoyl-CoA + H+ + NADH ⇌ (S)-3-Hydroxyoctanoyl-CoA + NAD+ in the cytoplasm. 3-hydroxyacyl-CoA dehydrogenase (3-oxooctanoyl-CoA) (EC 1.1.1.35), encoded by (unknown gene and g.28499.CDS.1766) or g.28499.CDS.1766.
- 3-Oxodecanoyl-CoA + H+ + NADH ⇌ (S)-3-Hydroxydecanoyl-CoA + NAD+ in the cytoplasm. 3-hydroxyacyl-CoA dehydrogenase (3-oxodecanoyl-CoA) (EC 1.1.1.35), encoded by (unknown gene and g.28499.CDS.1766) or g.28499.CDS.1766.
- 3-Oxododecanoyl-CoA + H+ + NADH ⇌ (S)-3-Hydroxydodecanoyl-CoA + NAD+ in the cytoplasm. 3-hydroxyacyl-CoA dehydrogenase (3-oxododecanoyl-CoA) (EC 1.1.1.35), encoded by (unknown gene and g.28499.CDS.1766) or g.28499.CDS.1766.
- 3-Oxotetradecanoyl-CoA + H+ + NADH ⇌ (S)-3-Hydroxytetradecanoyl-CoA + NAD+ in the cytoplasm. 3-hydroxyacyl-CoA dehydrogenase (3-oxotetradecanoyl-CoA) (EC 1.1.1.35), encoded by (unknown gene and g.28499.CDS.1766) or g.28499.CDS.1766.
- 3-oxopalmitoyl-CoA(4-) + H+ + NADH ⇌ (S)-3-Hydroxyhexadecanoyl-CoA + NAD+ in the cytoplasm. 3-hydroxyacyl-CoA dehydrogenase (3-oxohexadecanoyl-CoA) (EC 1.1.1.35), encoded by (unknown gene and g.28499.CDS.1766) or g.28499.CDS.1766.
- (2S,3S)-3-hydroxy-2-methylbutanoyl-CoA(4-) + NAD+ ⇌ 2-methylacetoacetyl-CoA(4-) + H+ + NADH in the cytoplasm. 3-hydroxyacyl-CoA dehydrogenase (2-Methylacetoacetyl-CoA) (EC 1.1.1.35), encoded by (g.28499.CDS.1766 and unknown gene) or g.28499.CDS.1766.
- (3S)-3-Hydroxyadipyl-CoA + NAD+ → H+ + NADH + 3-Oxoadipyl-CoA in the cytoplasm. 3-hydroxyadipyl-CoA dehydrogenase (NADH) (EC 1.1.1.35), encoded by (unknown gene and g.28499.CDS.1766) or g.28499.CDS.1766.
- Acetyl-ACP + H+ + Malonyl-[acyl-carrier protein] → acyl carrier protein + Acetoacetyl-ACP + CO2 in the cytoplasm. beta-ketoacyl-ACP synthase (EC 2.3.1.41), encoded by g.28499.CDS.1609 and g.28499.CDS.928.
- Acetoacetyl-ACP + H+ + NADPH ⇌ (3R)-3-Hydroxyacyl-[acyl-carrier protein] + NADP+ in the cytoplasm. 3-oxoacyl-[acyl-carrier-protein] reductase (n-C4:0) (EC 1.1.1.100), encoded by g.28499.CDS.1120 or g.28499.CDS.995 or g.28499.CDS.1223.